Cardiolipin Biosynthesis CL(i-14:0/a-13:0/i-12:0/a-17:0)[rac] (SMP0358600)

Organism: Homo sapiens
Category: Metabolite Pathway / Metabolic

Reactions among these elements
1. Dihydroxyacetone phosphate + NADH => Glycerol 3-phosphate + NAD; enzyme: Glycerol-3-phosphate dehydrogenase [NAD(+)], cytoplasmic (GPD1)
2. Isotetradecanoyl-CoA + Glycerol 3-phosphate => Coenzyme A + LysoPA(i-14:0/0:0); enzyme: Glycerol-3-phosphate acyltransferase (GPAM)
3. LysoPA(i-14:0/0:0) + Anteisotridecanoyl-CoA => PA(i-14:0/a-13:0) + Coenzyme A; enzyme: 1-Acyl-sn-glycerol-3-phosphate acyltransferase epsilon (AGPAT5)
4. Cytidine triphosphate + PA(i-14:0/a-13:0) => Pyrophosphate + CDP-DG(i-14:0/a-13:0); enzyme: Phosphatidate cytidylyltransferase 2 (CDS2)
5. CDP-DG(i-14:0/a-13:0) + Glycerol 3-phosphate => PGP(i-14:0/a-13:0) + Cytidine monophosphate; enzyme: CDP-diacylglycerol--glycerol-3-phosphate 3-phosphatidyltransferase, mitochondrial (PGS1)

Proteins
Glycerol-3-phosphate dehydrogenase [NAD(+)], cytoplasmic (GPD1, P21695); 1-Acyl-sn-glycerol-3-phosphate acyltransferase epsilon (AGPAT5, Q9NUQ2); Phosphatidate cytidylyltransferase 2 (CDS2, O95674); CDP-diacylglycerol--glycerol-3-phosphate 3-phosphatidyltransferase, mitochondrial (PGS1, Q32NB8); Phosphatidylglycerophosphatase and protein-tyrosine phosphatase 1 (PTPMT1, Q8WUK0); Cardiolipin synthase (CRLS1, Q9UJA2); Glycerol-3-phosphate acyltransferase

Genes in the diagram
GPAM

Metabolites
Anteisotridecanoyl-CoA; CDP-DG(i-12:0/a-17:0); CDP-DG(i-14:0/a-13:0); Coenzyme A; Cytidine monophosphate; Cytidine triphosphate; Dihydroxyacetone phosphate; Glycerol 3-phosphate; Hydrogen Ion; Isotetradecanoyl-CoA; LysoPA(i-14:0/0:0); NAD; NADH; PA(i-14:0/a-13:0); PG(16:0/16:0); PGP(i-14:0/a-13:0); Phosphate; Pyrophosphate; Water

Description
Cardiolipin (CL) is an important component of the inner mitochondrial membrane where it constitutes about 20% of the total lipid composition. It is essential for the optimal function of numerous enzymes that are involved in mitochondrial energy metabolism (Wikipedia). Cardiolipin biosynthesis occurs mainly in the mitochondria, but there also exists an alternative synthesis route for CDP-diacylglycerol that takes place in the endoplasmic reticulum. This second route may supplement this pathway. All membrane-localized enzymes are coloured dark green in the image. First, dihydroxyacetone phosphate (or glycerone phosphate) from glycolysis is used by the cytosolic enzyme glycerol-3-phosphate dehydrogenase [NAD(+)] to synthesize sn-glycerol 3-phosphate. Second, the mitochondrial outer membrane enzyme glycerol-3-phosphate acyltransferase esterifies an acyl-group to the sn-1 position of sn-glycerol 3-phosphate to form 1-acyl-sn-glycerol 3-phosphate (lysophosphatidic acid or LPA). Third, the enzyme 1-acyl-sn-glycerol-3-phosphate acyltransferase converts LPA into phosphatidic acid (PA or 1,2-diacyl-sn-glycerol 3-phosphate) by esterifying an acyl-group to the sn-2 position of the glycerol backbone. PA is then transferred to the inner mitochondrial membrane to continue cardiolipin synthesis. Fourth, magnesium-dependent phosphatidate cytidylyltransferase catalyzes the conversion of PA into CDP-diacylglycerol. Fifth, CDP-diacylglycerol--glycerol-3-phosphate 3-phosphatidyltransferase synthesizes phosphatidylglycerophosphate (PGP). Sixth, phosphatidylglycerophosphatase and protein-tyrosine phosphatase dephosphorylates PGP to form phosphatidylglycerol (PG). Last, cardiolipin synthase catalyzes the synthesis of cardiolipin by transferring a phosphatidyl group from a second CDP-diacylglycerol to PG. It requires a divalent metal cation cofactor.

References
PMID 16678169, PMID 21173190, PMID 22409430, PMID 18238778, PMID 24549054, PMID 7772607, PMID 14702039, PMID 17974005